Purine catabolism in Campylobacter jejuni jejuni 81-176
Subsystem of AGORA 1.03 Campylobacter jejuni jejuni 81-176, a genome-scale metabolic model of Campylobacter jejuni jejuni 81-176. It holds 3 reactions and 2 genes.

1. 5aizc decarboxylase (5AIZCDC)
   5-amino-1-(5-phospho-D-ribosyl)imidazole-4-carboxylate + proton -> 5-amino-1-(5-phospho-D-ribosyl)imidazole + carbon dioxide  (cytosol)
   Genes: 6666666.58933.peg.732

2. adenosine hydrolase (ADNUC), EC 3.2.2.1, 3.2.2.7, 3.2.2.8
   Adenosine + Water -> Adenine + D-ribose  (cytosol)
   Genes: 6666666.58933.peg.385

3. 5-Nucleotidase (IMP) (NTD11), EC 3.1.3.5, 3.1.3.99
   Water + IMP -> Inosine + hydrogenphosphate  (cytosol)